One subsystem of AGORA2 Salmonella enterica subsp enterica serovar Enteritidis str 639672 46, a genome-scale metabolic model of Salmonella enterica subsp enterica serovar Enteritidis str 639672 46, version 2.01: 4 reactions and 4 genes.

- Adenine + 5-Phospho-alpha-D-ribose 1-diphosphate => AMP + Diphosphate in the cytosol. Adenine Phosphoribosyltransferase (EC 2.4.2.7, 2.4.2.8), encoded by SEEE7246_RS41110.
- Guanine + 5-Phospho-alpha-D-ribose 1-diphosphate => GMP + Diphosphate in the cytosol. Guanine Phosphoribosyltransferase (EC 2.4.2.22, 2.4.2.7, 2.4.2.8), encoded by SEEE7246_RS33345 or SEEE7246_RS41930.
- Hypoxanthine + 5-Phospho-alpha-D-ribose 1-diphosphate => IMP + Diphosphate in the cytosol. Hypoxanthine Phosphoribosyltransferase (Hypoxanthine) (EC 2.4.2.8), encoded by SEEE7246_RS33345.
- 5-Phospho-alpha-D-ribose 1-diphosphate + uracil => Diphosphate + UMP in the cytosol. uracil phosphoribosyltransferase (EC 2.4.2.9), encoded by unknown gene and SEEE7246_RS37505.

Genes: SEEE7246_RS41110, SEEE7246_RS33345, SEEE7246_RS41930, SEEE7246_RS37505

Subsystem: Nucleotide salvage pathway